One subsystem of tl1_transposed_filled_constrained (YahyaFarooqi/AntiGEM), a genome-scale metabolic model of Bacillus subtilis subsp. subtilis str. 168: 5 reactions and 4 genes.
The model file names no subsystems; reactions are grouped by the subsystem or pathway that their identifiers have in BiGG, VMH, KEGG or MetaCyc, so a group may be only a fragment of its pathway.

reaction | equation | compartment | EC | gene rule | PMID
Ribulose 5-phosphate 3-epimerase | D-Xylulose 5-phosphate => D-Ribulose 5-phosphate | cytosol | 5.1.3.1 | rpe | -
Ribose-5-phosphate isomerase | D-Ribulose 5-phosphate => Alpha-D-Ribose 5-phosphate | cytosol | 5.3.1.6 | rpiB | -
Transaldolase | D-Erythrose 4-phosphate + D-Fructose 6-phosphate => Glyceraldehyde 3-phosphate + Sedoheptulose 7-phosphate | cytosol | 2.2.1.2 | tal | -
Transketolase | Glyceraldehyde 3-phosphate + Sedoheptulose 7-phosphate => Alpha-D-Ribose 5-phosphate + D-Xylulose 5-phosphate | cytosol | 2.2.1.1 | tktA | -
Transketolase | D-Fructose 6-phosphate + Glyceraldehyde 3-phosphate => D-Erythrose 4-phosphate + D-Xylulose 5-phosphate | cytosol | 2.2.1.1 | tktA | -

Subsystem: Pentose phosphate pathway